Cardiolipin Biosynthesis CL(20:4(5Z,8Z,11Z,14Z)/22:6(4Z,7Z,10Z,13Z,16Z,19Z)/22:6(4Z,7Z,10Z,13Z,16Z,19Z)/22:6(4Z,7Z,10Z,13Z,16Z,19Z)) (SMP0080007, PW081023)

Organism: Bos taurus
Category: Metabolic

Summary:
Cardiolipin (CL) is an important component of the inner mitochondrial membrane where it constitutes about 20% of the total lipid composition. It is essential for the optimal function of numerous enzymes that are involved in mitochondrial energy metabolism. (Wikipedia) Cardiolipin biosynthesis occurs mainly in the mitochondria, but there also exists an alternative synthesis route for CDP-diacylglycerol that takes place in the endoplasmic reticulum. This second route may supplement this pathway. All membrane-localized enzymes are coloured dark green in the image. First, dihydroxyacetone phosphate (or glycerone phosphate) from glycolysis is used by the cytosolic enzyme glycerol-3-phosphate dehydrogenase [NAD(+)] to synthesize sn-glycerol 3-phosphate. Second, the mitochondrial outer membrane enzyme glycerol-3-phosphate acyltransferase esterifies an acyl-group to the sn-1 position of sn-glycerol 3-phosphate to form 1-acyl-sn-glycerol 3-phosphate (lysophosphatidic acid or LPA). Third, the enzyme 1-acyl-sn-glycerol-3-phosphate acyltransferase converts LPA into phosphatidic acid (PA or 1,2-diacyl-sn-glycerol 3-phosphate) by esterifying an acyl-group to the sn-2 position of the glycerol backbone. PA is then transferred to the inner mitochondrial membrane to continue cardiolipin synthesis. Fourth, magnesium-dependent phosphatidate cytidylyltransferase catalyzes the conversion of PA into CDP-diacylglycerol. Fifth, CDP-diacylglycerol--glycerol-3-phosphate 3-phosphatidyltransferase synthesizes phosphatidylglycerophosphate (PGP). Sixth, phosphatidylglycerophosphatase and protein-tyrosine phosphatase dephosphorylates PGP to form phosphatidylglycerol (PG). Last, cardiolipin synthase catalyzes the synthesis of cardiolipin by transferring a phosphatidyl group from a second CDP-diacylglycerol to PG. It requires a divalent metal cation cofactor.

Steps:
1. NADH + Dihydroxyacetone phosphate + Hydrogen Ion => NAD + Glycerol 3-phosphate; catalyst: Glycerol-3-phosphate dehydrogenase [NAD(+)], cytoplasmic (GPD1)
2. Arachidonyl-CoA + Glycerol 3-phosphate => Coenzyme A + LPA(20:4(5Z,8Z,11Z,14Z)/0:0); catalyst: Dihydroxyacetone phosphate acyltransferase (GNPAT)
3. Docosahexaenoyl-CoA + LPA(20:4(5Z,8Z,11Z,14Z)/0:0) => Coenzyme A + PA(20:4(5Z,8Z,11Z,14Z)/22:6(4Z,7Z,10Z,13Z,16Z,19Z)); catalyst: 1-acyl-sn-glycerol-3-phosphate acyltransferase delta (AGPAT4)
4. Transport: PA(20:4(5Z,8Z,11Z,14Z)/22:6(4Z,7Z,10Z,13Z,16Z,19Z)) [Mitochondrial Outer Membrane] => PA(20:4(5Z,8Z,11Z,14Z)/22:6(4Z,7Z,10Z,13Z,16Z,19Z)) [Mitochondrial Inner Membrane]
5. Cytidine triphosphate + PA(20:4(5Z,8Z,11Z,14Z)/22:6(4Z,7Z,10Z,13Z,16Z,19Z)) => CDP-DG(20:4(5Z,8Z,11Z,14Z)/22:6(4Z,7Z,10Z,13Z,16Z,19Z)) + Pyrophosphate; catalyst: Phosphatidate cytidylyltransferase 2 (CDS2); EC 2.7.7.41
6. CDP-DG(20:4(5Z,8Z,11Z,14Z)/22:6(4Z,7Z,10Z,13Z,16Z,19Z)) + Glycerol 3-phosphate => PGP(20:4(5Z,8Z,11Z,14Z)/22:6(4Z,7Z,10Z,13Z,16Z,19Z)) + Cytidine monophosphate; catalyst: CDP-diacylglycerol--glycerol-3-phosphate 3-phosphatidyltransferase, mitochondrial (PGS1); EC 2.7.8.5
7. PGP(20:4(5Z,8Z,11Z,14Z)/22:6(4Z,7Z,10Z,13Z,16Z,19Z)) + Water => PG(20:4(5Z,8Z,11Z,14Z)/22:6(4Z,7Z,10Z,13Z,16Z,19Z)) + Phosphate; catalyst: Protein tyrosine phosphatase, mitochondrial 1 (PTPMT1)
8. PG(20:4(5Z,8Z,11Z,14Z)/22:6(4Z,7Z,10Z,13Z,16Z,19Z)) + CDP-DG(22:6(4Z,7Z,10Z,13Z,16Z,19Z)/22:6(4Z,7Z,10Z,13Z,16Z,19Z)) => Cytidine monophosphate + CL(20:4(5Z,8Z,11Z,14Z)/22:6(4Z,7Z,10Z,13Z,16Z,19Z)/22:6(4Z,7Z,10Z,13Z,16Z,19Z)/22:6(4Z,7Z,10Z,13Z,16Z,19Z)); catalyst: CRLS1 protein (CRLS1)

Linked pathways:
Glycolysis via Dihydroxyacetone phosphate

Proteins:
Glycerol-3-phosphate dehydrogenase [NAD(+)], cytoplasmic (GPD1, Q5EA88); Phosphatidate cytidylyltransferase 2 (CDS2, A0JNC1); Dihydroxyacetone phosphate acyltransferase (GNPAT, A4IF87); CDP-diacylglycerol--glycerol-3-phosphate 3-phosphatidyltransferase, mitochondrial (PGS1, Q2KJ28); CRLS1 protein (CRLS1, A5PJS7); Protein tyrosine phosphatase, mitochondrial 1 (PTPMT1, Q2NKZ7); 1-acyl-sn-glycerol-3-phosphate acyltransferase delta (AGPAT4, Q5E9R2)

Metabolites:
Arachidonyl-CoA; CDP-DG(20:4(5Z,8Z,11Z,14Z)/22:6(4Z,7Z,10Z,13Z,16Z,19Z)); CDP-DG(22:6(4Z,7Z,10Z,13Z,16Z,19Z)/22:6(4Z,7Z,10Z,13Z,16Z,19Z)); CL(20:4(5Z,8Z,11Z,14Z)/22:6(4Z,7Z,10Z,13Z,16Z,19Z)/22:6(4Z,7Z,10Z,13Z,16Z,19Z)/22:6(4Z,7Z,10Z,13Z,16Z,19Z)); Coenzyme A; Cytidine monophosphate; Cytidine triphosphate; Dihydroxyacetone phosphate; Docosahexaenoyl-CoA; Glycerol 3-phosphate; Hydrogen Ion; LPA(20:4(5Z,8Z,11Z,14Z)/0:0); NAD; NADH; PA(20:4(5Z,8Z,11Z,14Z)/22:6(4Z,7Z,10Z,13Z,16Z,19Z)); PG(20:4(5Z,8Z,11Z,14Z)/22:6(4Z,7Z,10Z,13Z,16Z,19Z)); PGP(20:4(5Z,8Z,11Z,14Z)/22:6(4Z,7Z,10Z,13Z,16Z,19Z)); Phosphate; Pyrophosphate; Water